One subsystem of RBA model of The Consensus Genome-Scale Metabolic Model of Yeast (SchubertP/DeleteriousGenes), a genome-scale metabolic model of Saccharomyces cerevisiae S288C: 320 reactions and 33 genes (part 4 of 4).

232. phosphatidylinositol 4-kinase (1-18:1, 2-18:1), cell envelope, EC 2.7.1.67
   H+ [cell envelope] + ATP [cell envelope] + 1-phosphatidyl-1D-myo-inositol (1-18:1, 2-18:1) [cell envelope] => ADP [cell envelope] + 1-phosphatidyl-1D-myo-inositol 4-phosphate (1-18:1, 2-18:1) [cell envelope] + fwd efficiency r_2827_enzyme [cytoplasm]
   Genes: YPP1 and STT4 and EFR3
   Evidence: PMID 22345606

233. PI 4-P 5-kinase (1-18:1, 2-18:1), cell envelope, EC 2.7.1.68
   H+ [cell envelope] + ATP [cell envelope] + 1-phosphatidyl-1D-myo-inositol 4-phosphate (1-18:1, 2-18:1) [cell envelope] => ADP [cell envelope] + 1-phosphatidyl-1D-myo-inositol 4,5-bisphosphate (1-18:1, 2-18:1) [cell envelope] + fwd efficiency r_2875_enzyme [cytoplasm]
   Genes: MSS4
   Evidence: PMID 22345606

234. PI 4,5-P2 phosphatase (1-18:1, 2-18:1), cell envelope (iso1), EC 3.1.3.-, 3.1.3.36
   1-phosphatidyl-1D-myo-inositol 4,5-bisphosphate (1-18:1, 2-18:1) [cell envelope] + H2O [cell envelope] => 2 H+ [cell envelope] + 1-phosphatidyl-1D-myo-inositol 4-phosphate (1-18:1, 2-18:1) [cell envelope] + phosphate [cell envelope] + fwd efficiency r_3199_iso1_enzyme [cytoplasm]
   Genes: INP51
   Evidence: PMID 22345606

235. PI 4-P phosphatase (1-18:1, 2-18:1), cell envelope (iso1), EC 3.1.3.-, 3.1.3.36
   1-phosphatidyl-1D-myo-inositol 4-phosphate (1-18:1, 2-18:1) [cell envelope] + H2O [cell envelope] => 2 H+ [cell envelope] + 1-phosphatidyl-1D-myo-inositol (1-18:1, 2-18:1) [cell envelope] + phosphate [cell envelope] + fwd efficiency r_3151_iso1_enzyme [cytoplasm]
   Genes: INP52
   Evidence: PMID 22345606

236. PI 4-P phosphatase (1-18:1, 2-18:1), cell envelope (iso2), EC 3.1.3.-, 3.1.3.36
   1-phosphatidyl-1D-myo-inositol 4-phosphate (1-18:1, 2-18:1) [cell envelope] + H2O [cell envelope] => 2 H+ [cell envelope] + 1-phosphatidyl-1D-myo-inositol (1-18:1, 2-18:1) [cell envelope] + phosphate [cell envelope] + fwd efficiency r_3151_iso2_enzyme [cytoplasm]
   Genes: INP53
   Evidence: PMID 22345606

237. PI 4,5-P2 phosphatase (1-18:1, 2-18:1), cell envelope (iso2), EC 3.1.3.-, 3.1.3.36
   1-phosphatidyl-1D-myo-inositol 4,5-bisphosphate (1-18:1, 2-18:1) [cell envelope] + H2O [cell envelope] => 2 H+ [cell envelope] + 1-phosphatidyl-1D-myo-inositol 4-phosphate (1-18:1, 2-18:1) [cell envelope] + phosphate [cell envelope] + fwd efficiency r_3199_iso2_enzyme [cytoplasm]
   Genes: INP52
   Evidence: PMID 22345606

238. PI 4,5-P2 phosphatase (1-18:1, 2-18:1), cell envelope (iso3), EC 3.1.3.-, 3.1.3.36
   1-phosphatidyl-1D-myo-inositol 4,5-bisphosphate (1-18:1, 2-18:1) [cell envelope] + H2O [cell envelope] => 2 H+ [cell envelope] + 1-phosphatidyl-1D-myo-inositol 4-phosphate (1-18:1, 2-18:1) [cell envelope] + phosphate [cell envelope] + fwd efficiency r_3199_iso3_enzyme [cytoplasm]
   Genes: INP53
   Evidence: PMID 22345606

239. PI 3-P phosphatase (1-18:1, 2-18:1), cell envelope (iso2), EC 3.1.3.-, 3.1.3.36
   H2O [cell envelope] + 1-phosphatidyl-1D-myo-inositol 3-phosphate (1-18:1, 2-18:1) [cell envelope] => 2 H+ [cell envelope] + 1-phosphatidyl-1D-myo-inositol (1-18:1, 2-18:1) [cell envelope] + phosphate [cell envelope] + fwd efficiency r_3119_iso2_enzyme [cytoplasm]
   Genes: INP53
   Evidence: PMID 22345606

240. PI 3,5-P2 phosphatase (1-18:1, 2-18:1), cell envelope (iso2), EC 3.1.3.-, 3.1.3.36
   H2O [cell envelope] + 1-phosphatidyl-1D-myo-inositol 3,5-bisphosphate (1-18:1, 2-18:1) [cell envelope] => 2 H+ [cell envelope] + phosphate [cell envelope] + 1-phosphatidyl-1D-myo-inositol 3-phosphate (1-18:1, 2-18:1) [cell envelope] + fwd efficiency r_3183_iso2_enzyme [cytoplasm]
   Genes: INP53
   Evidence: PMID 22345606

241. PI 3,5-P2 phosphatase (1-16:0, 2-16:1), cytoplasm (iso1), EC 3.1.3.-, 3.1.3.36
   H2O + 1-phosphatidyl-1D-myo-inositol 3,5-bisphosphate (1-16:0, 2-16:1) => 2 H+ + phosphate + 1-phosphatidyl-1D-myo-inositol 3-phosphate (1-16:0, 2-16:1) + fwd efficiency r_3184_iso1_enzyme  (cytoplasm)
   Genes: INP52
   Evidence: PMID 22345606

242. PI 3-P phosphatase (1-16:0, 2-16:1), cytoplasm (iso1), EC 3.1.3.-, 3.1.3.36, 3.1.3.64
   H2O + 1-phosphatidyl-1D-myo-inositol 3-phosphate (1-16:0, 2-16:1) => 2 H+ + phosphate + 1-phosphatidyl-1D-myo-inositol (1-16:0, 2-16:1) + fwd efficiency r_3120_iso1_enzyme  (cytoplasm)
   Genes: YMR1
   Evidence: PMID 22345606

243. PI 3-P phosphatase (1-16:0, 2-16:1), cytoplasm (iso2), EC 3.1.3.-, 3.1.3.36, 3.1.3.64
   H2O + 1-phosphatidyl-1D-myo-inositol 3-phosphate (1-16:0, 2-16:1) => 2 H+ + phosphate + 1-phosphatidyl-1D-myo-inositol (1-16:0, 2-16:1) + fwd efficiency r_3120_iso2_enzyme  (cytoplasm)
   Genes: INP52
   Evidence: PMID 22345606

244. PI 3-P phosphatase (1-16:0, 2-16:1), cytoplasm (iso3), EC 3.1.3.-, 3.1.3.36, 3.1.3.64
   H2O + 1-phosphatidyl-1D-myo-inositol 3-phosphate (1-16:0, 2-16:1) => 2 H+ + phosphate + 1-phosphatidyl-1D-myo-inositol (1-16:0, 2-16:1) + fwd efficiency r_3120_iso3_enzyme  (cytoplasm)
   Genes: INP53
   Evidence: PMID 22345606

245. PI 3,5-P2 phosphatase (1-16:0, 2-16:1), cytoplasm (iso2), EC 3.1.3.-, 3.1.3.36
   H2O + 1-phosphatidyl-1D-myo-inositol 3,5-bisphosphate (1-16:0, 2-16:1) => 2 H+ + phosphate + 1-phosphatidyl-1D-myo-inositol 3-phosphate (1-16:0, 2-16:1) + fwd efficiency r_3184_iso2_enzyme  (cytoplasm)
   Genes: INP53
   Evidence: PMID 22345606

246. PI 3,5-P2 phosphatase (1-16:1, 2-16:1), cytoplasm (iso1), EC 3.1.3.-, 3.1.3.36
   H2O + 1-phosphatidyl-1D-myo-inositol 3,5-bisphosphate (1-16:1, 2-16:1) => 2 H+ + phosphate + 1-phosphatidyl-1D-myo-inositol 3-phosphate (1-16:1, 2-16:1) + fwd efficiency r_3185_iso1_enzyme  (cytoplasm)
   Genes: INP52
   Evidence: PMID 22345606

247. PI 3-P phosphatase (1-16:1, 2-16:1), cytoplasm (iso1), EC 3.1.3.-, 3.1.3.36, 3.1.3.64
   H2O + 1-phosphatidyl-1D-myo-inositol 3-phosphate (1-16:1, 2-16:1) => 2 H+ + phosphate + 1-phosphatidyl-1D-myo-inositol (1-16:1, 2-16:1) + fwd efficiency PIP3P_HDE_HDE_c_iso1_enzyme  (cytoplasm)
   Genes: YMR1
   Evidence: PMID 22345606

248. PI 3-P phosphatase (1-16:1, 2-16:1), cytoplasm (iso2), EC 3.1.3.-, 3.1.3.36, 3.1.3.64
   H2O + 1-phosphatidyl-1D-myo-inositol 3-phosphate (1-16:1, 2-16:1) => 2 H+ + phosphate + 1-phosphatidyl-1D-myo-inositol (1-16:1, 2-16:1) + fwd efficiency PIP3P_HDE_HDE_c_iso2_enzyme  (cytoplasm)
   Genes: INP52
   Evidence: PMID 22345606

249. PI 3-P phosphatase (1-16:1, 2-16:1), cytoplasm (iso3), EC 3.1.3.-, 3.1.3.36, 3.1.3.64
   H2O + 1-phosphatidyl-1D-myo-inositol 3-phosphate (1-16:1, 2-16:1) => 2 H+ + phosphate + 1-phosphatidyl-1D-myo-inositol (1-16:1, 2-16:1) + fwd efficiency PIP3P_HDE_HDE_c_iso3_enzyme  (cytoplasm)
   Genes: INP53
   Evidence: PMID 22345606

250. PI 3,5-P2 phosphatase (1-16:1, 2-16:1), cytoplasm (iso2), EC 3.1.3.-, 3.1.3.36
   H2O + 1-phosphatidyl-1D-myo-inositol 3,5-bisphosphate (1-16:1, 2-16:1) => 2 H+ + phosphate + 1-phosphatidyl-1D-myo-inositol 3-phosphate (1-16:1, 2-16:1) + fwd efficiency r_3185_iso2_enzyme  (cytoplasm)
   Genes: INP53
   Evidence: PMID 22345606

251. PI 3,5-P2 phosphatase (1-18:0, 2-16:1), cytoplasm (iso1), EC 3.1.3.-, 3.1.3.36
   H2O + 1-phosphatidyl-1D-myo-inositol 3,5-bisphosphate (1-18:0, 2-16:1) => 2 H+ + phosphate + 1-phosphatidyl-1D-myo-inositol 3-phosphate (1-18:0, 2-16:1) + fwd efficiency r_3186_iso1_enzyme  (cytoplasm)
   Genes: INP52
   Evidence: PMID 22345606

252. PI 3-P phosphatase (1-18:0, 2-16:1), cytoplasm (iso1), EC 3.1.3.-, 3.1.3.36, 3.1.3.64
   H2O + 1-phosphatidyl-1D-myo-inositol 3-phosphate (1-18:0, 2-16:1) => 2 H+ + phosphate + 1-phosphatidyl-1D-myo-inositol (1-18:0, 2-16:1) + fwd efficiency r_3122_iso1_enzyme  (cytoplasm)
   Genes: YMR1
   Evidence: PMID 22345606

253. PI 3-P phosphatase (1-18:0, 2-16:1), cytoplasm (iso2), EC 3.1.3.-, 3.1.3.36, 3.1.3.64
   H2O + 1-phosphatidyl-1D-myo-inositol 3-phosphate (1-18:0, 2-16:1) => 2 H+ + phosphate + 1-phosphatidyl-1D-myo-inositol (1-18:0, 2-16:1) + fwd efficiency r_3122_iso2_enzyme  (cytoplasm)
   Genes: INP52
   Evidence: PMID 22345606

254. PI 3-P phosphatase (1-18:0, 2-16:1), cytoplasm (iso3), EC 3.1.3.-, 3.1.3.36, 3.1.3.64
   H2O + 1-phosphatidyl-1D-myo-inositol 3-phosphate (1-18:0, 2-16:1) => 2 H+ + phosphate + 1-phosphatidyl-1D-myo-inositol (1-18:0, 2-16:1) + fwd efficiency r_3122_iso3_enzyme  (cytoplasm)
   Genes: INP53
   Evidence: PMID 22345606

255. PI 3,5-P2 phosphatase (1-18:0, 2-16:1), cytoplasm (iso2), EC 3.1.3.-, 3.1.3.36
   H2O + 1-phosphatidyl-1D-myo-inositol 3,5-bisphosphate (1-18:0, 2-16:1) => 2 H+ + phosphate + 1-phosphatidyl-1D-myo-inositol 3-phosphate (1-18:0, 2-16:1) + fwd efficiency r_3186_iso2_enzyme  (cytoplasm)
   Genes: INP53
   Evidence: PMID 22345606

256. PI 3,5-P2 phosphatase (1-18:1, 2-16:1), cytoplasm (iso1), EC 3.1.3.-, 3.1.3.36
   H2O + 1-phosphatidyl-1D-myo-inositol 3,5-bisphosphate (1-18:1, 2-16:1) => 2 H+ + phosphate + 1-phosphatidyl-1D-myo-inositol 3-phosphate (1-18:1, 2-16:1) + fwd efficiency r_3187_iso1_enzyme  (cytoplasm)
   Genes: INP52
   Evidence: PMID 22345606

257. PI 3-P phosphatase (1-18:1, 2-16:1), cytoplasm (iso1), EC 3.1.3.-, 3.1.3.36, 3.1.3.64
   H2O + 1-phosphatidyl-1D-myo-inositol 3-phosphate (1-18:1, 2-16:1) => 2 H+ + phosphate + 1-phosphatidyl-1D-myo-inositol (1-18:1, 2-16:1) + fwd efficiency r_3123_iso1_enzyme  (cytoplasm)
   Genes: YMR1
   Evidence: PMID 22345606

258. PI 3-P phosphatase (1-18:1, 2-16:1), cytoplasm (iso2), EC 3.1.3.-, 3.1.3.36, 3.1.3.64
   H2O + 1-phosphatidyl-1D-myo-inositol 3-phosphate (1-18:1, 2-16:1) => 2 H+ + phosphate + 1-phosphatidyl-1D-myo-inositol (1-18:1, 2-16:1) + fwd efficiency r_3123_iso2_enzyme  (cytoplasm)
   Genes: INP52
   Evidence: PMID 22345606

259. PI 3-P phosphatase (1-18:1, 2-16:1), cytoplasm (iso3), EC 3.1.3.-, 3.1.3.36, 3.1.3.64
   H2O + 1-phosphatidyl-1D-myo-inositol 3-phosphate (1-18:1, 2-16:1) => 2 H+ + phosphate + 1-phosphatidyl-1D-myo-inositol (1-18:1, 2-16:1) + fwd efficiency r_3123_iso3_enzyme  (cytoplasm)
   Genes: INP53
   Evidence: PMID 22345606

260. PI 3,5-P2 phosphatase (1-18:1, 2-16:1), cytoplasm (iso2), EC 3.1.3.-, 3.1.3.36
   H2O + 1-phosphatidyl-1D-myo-inositol 3,5-bisphosphate (1-18:1, 2-16:1) => 2 H+ + phosphate + 1-phosphatidyl-1D-myo-inositol 3-phosphate (1-18:1, 2-16:1) + fwd efficiency r_3187_iso2_enzyme  (cytoplasm)
   Genes: INP53
   Evidence: PMID 22345606

261. PI 3,5-P2 phosphatase (1-16:0, 2-18:1), cytoplasm (iso1), EC 3.1.3.-, 3.1.3.36
   H2O + 1-phosphatidyl-1D-myo-inositol 3,5-bisphosphate (1-16:0, 2-18:1) => 2 H+ + phosphate + 1-phosphatidyl-1D-myo-inositol 3-phosphate (1-16:0, 2-18:1) + fwd efficiency r_3188_iso1_enzyme  (cytoplasm)
   Genes: INP52
   Evidence: PMID 22345606

262. PI 3-P phosphatase (1-16:0, 2-18:1), cytoplasm (iso1), EC 3.1.3.-, 3.1.3.36, 3.1.3.64
   H2O + 1-phosphatidyl-1D-myo-inositol 3-phosphate (1-16:0, 2-18:1) => 2 H+ + phosphate + 1-phosphatidyl-1D-myo-inositol (1-16:0, 2-18:1) + fwd efficiency r_3124_iso1_enzyme  (cytoplasm)
   Genes: YMR1
   Evidence: PMID 22345606

263. PI 3-P phosphatase (1-16:0, 2-18:1), cytoplasm (iso2), EC 3.1.3.-, 3.1.3.36, 3.1.3.64
   H2O + 1-phosphatidyl-1D-myo-inositol 3-phosphate (1-16:0, 2-18:1) => 2 H+ + phosphate + 1-phosphatidyl-1D-myo-inositol (1-16:0, 2-18:1) + fwd efficiency r_3124_iso2_enzyme  (cytoplasm)
   Genes: INP52
   Evidence: PMID 22345606

264. PI 3-P phosphatase (1-16:0, 2-18:1), cytoplasm (iso3), EC 3.1.3.-, 3.1.3.36, 3.1.3.64
   H2O + 1-phosphatidyl-1D-myo-inositol 3-phosphate (1-16:0, 2-18:1) => 2 H+ + phosphate + 1-phosphatidyl-1D-myo-inositol (1-16:0, 2-18:1) + fwd efficiency r_3124_iso3_enzyme  (cytoplasm)
   Genes: INP53
   Evidence: PMID 22345606

265. PI 3,5-P2 phosphatase (1-16:0, 2-18:1), cytoplasm (iso2), EC 3.1.3.-, 3.1.3.36
   H2O + 1-phosphatidyl-1D-myo-inositol 3,5-bisphosphate (1-16:0, 2-18:1) => 2 H+ + phosphate + 1-phosphatidyl-1D-myo-inositol 3-phosphate (1-16:0, 2-18:1) + fwd efficiency r_3188_iso2_enzyme  (cytoplasm)
   Genes: INP53
   Evidence: PMID 22345606

266. PI 3,5-P2 phosphatase (1-16:1, 2-18:1), cytoplasm (iso1), EC 3.1.3.-, 3.1.3.36
   H2O + 1-phosphatidyl-1D-myo-inositol 3,5-bisphosphate (1-16:1, 2-18:1) => 2 H+ + phosphate + 1-phosphatidyl-1D-myo-inositol 3-phosphate (1-16:1, 2-18:1) + fwd efficiency r_3189_iso1_enzyme  (cytoplasm)
   Genes: INP52
   Evidence: PMID 22345606

267. PI 3-P phosphatase (1-16:1, 2-18:1), cytoplasm (iso1), EC 3.1.3.-, 3.1.3.36, 3.1.3.64
   H2O + 1-phosphatidyl-1D-myo-inositol 3-phosphate (1-16:1, 2-18:1) => 2 H+ + phosphate + 1-phosphatidyl-1D-myo-inositol (1-16:1, 2-18:1) + fwd efficiency r_3125_iso1_enzyme  (cytoplasm)
   Genes: YMR1
   Evidence: PMID 22345606

268. PI 3-P phosphatase (1-16:1, 2-18:1), cytoplasm (iso2), EC 3.1.3.-, 3.1.3.36, 3.1.3.64
   H2O + 1-phosphatidyl-1D-myo-inositol 3-phosphate (1-16:1, 2-18:1) => 2 H+ + phosphate + 1-phosphatidyl-1D-myo-inositol (1-16:1, 2-18:1) + fwd efficiency r_3125_iso2_enzyme  (cytoplasm)
   Genes: INP52
   Evidence: PMID 22345606

269. PI 3-P phosphatase (1-16:1, 2-18:1), cytoplasm (iso3), EC 3.1.3.-, 3.1.3.36, 3.1.3.64
   H2O + 1-phosphatidyl-1D-myo-inositol 3-phosphate (1-16:1, 2-18:1) => 2 H+ + phosphate + 1-phosphatidyl-1D-myo-inositol (1-16:1, 2-18:1) + fwd efficiency r_3125_iso3_enzyme  (cytoplasm)
   Genes: INP53
   Evidence: PMID 22345606

270. PI 3,5-P2 phosphatase (1-16:1, 2-18:1), cytoplasm (iso2), EC 3.1.3.-, 3.1.3.36
   H2O + 1-phosphatidyl-1D-myo-inositol 3,5-bisphosphate (1-16:1, 2-18:1) => 2 H+ + phosphate + 1-phosphatidyl-1D-myo-inositol 3-phosphate (1-16:1, 2-18:1) + fwd efficiency r_3189_iso2_enzyme  (cytoplasm)
   Genes: INP53
   Evidence: PMID 22345606

271. PI 3,5-P2 phosphatase (1-18:0, 2-18:1), cytoplasm (iso1), EC 3.1.3.-, 3.1.3.36
   H2O + 1-phosphatidyl-1D-myo-inositol 3,5-bisphosphate (1-18:0, 2-18:1) => 2 H+ + phosphate + 1-phosphatidyl-1D-myo-inositol 3-phosphate (1-18:0, 2-18:1) + fwd efficiency r_3190_iso1_enzyme  (cytoplasm)
   Genes: INP52
   Evidence: PMID 22345606

272. PI 3-P phosphatase (1-18:0, 2-18:1), cytoplasm (iso1), EC 3.1.3.-, 3.1.3.36, 3.1.3.64
   H2O + 1-phosphatidyl-1D-myo-inositol 3-phosphate (1-18:0, 2-18:1) => 2 H+ + phosphate + 1-phosphatidyl-1D-myo-inositol (1-18:0, 2-18:1) + fwd efficiency r_3126_iso1_enzyme  (cytoplasm)
   Genes: YMR1
   Evidence: PMID 22345606

273. PI 3-P phosphatase (1-18:0, 2-18:1), cytoplasm (iso2), EC 3.1.3.-, 3.1.3.36, 3.1.3.64
   H2O + 1-phosphatidyl-1D-myo-inositol 3-phosphate (1-18:0, 2-18:1) => 2 H+ + phosphate + 1-phosphatidyl-1D-myo-inositol (1-18:0, 2-18:1) + fwd efficiency r_3126_iso2_enzyme  (cytoplasm)
   Genes: INP52
   Evidence: PMID 22345606

274. PI 3-P phosphatase (1-18:0, 2-18:1), cytoplasm (iso3), EC 3.1.3.-, 3.1.3.36, 3.1.3.64
   H2O + 1-phosphatidyl-1D-myo-inositol 3-phosphate (1-18:0, 2-18:1) => 2 H+ + phosphate + 1-phosphatidyl-1D-myo-inositol (1-18:0, 2-18:1) + fwd efficiency r_3126_iso3_enzyme  (cytoplasm)
   Genes: INP53
   Evidence: PMID 22345606

275. PI 3,5-P2 phosphatase (1-18:0, 2-18:1), cytoplasm (iso2), EC 3.1.3.-, 3.1.3.36
   H2O + 1-phosphatidyl-1D-myo-inositol 3,5-bisphosphate (1-18:0, 2-18:1) => 2 H+ + phosphate + 1-phosphatidyl-1D-myo-inositol 3-phosphate (1-18:0, 2-18:1) + fwd efficiency r_3190_iso2_enzyme  (cytoplasm)
   Genes: INP53
   Evidence: PMID 22345606

276. PI 3,5-P2 phosphatase (1-18:1, 2-18:1), cytoplasm (iso1), EC 3.1.3.-, 3.1.3.36
   H2O + 1-phosphatidyl-1D-myo-inositol 3,5-bisphosphate (1-18:1, 2-18:1) => 2 H+ + phosphate + 1-phosphatidyl-1D-myo-inositol 3-phosphate (1-18:1, 2-18:1) + fwd efficiency r_3191_iso1_enzyme  (cytoplasm)
   Genes: INP52
   Evidence: PMID 22345606

277. PI 3-P phosphatase (1-18:1, 2-18:1), cytoplasm (iso1), EC 3.1.3.-, 3.1.3.36, 3.1.3.64
   H2O + 1-phosphatidyl-1D-myo-inositol 3-phosphate (1-18:1, 2-18:1) => 2 H+ + phosphate + 1-phosphatidyl-1D-myo-inositol (1-18:1, 2-18:1) + fwd efficiency r_3127_iso1_enzyme  (cytoplasm)
   Genes: YMR1
   Evidence: PMID 22345606

278. PI 3-P phosphatase (1-18:1, 2-18:1), cytoplasm (iso2), EC 3.1.3.-, 3.1.3.36, 3.1.3.64
   H2O + 1-phosphatidyl-1D-myo-inositol 3-phosphate (1-18:1, 2-18:1) => 2 H+ + phosphate + 1-phosphatidyl-1D-myo-inositol (1-18:1, 2-18:1) + fwd efficiency r_3127_iso2_enzyme  (cytoplasm)
   Genes: INP52
   Evidence: PMID 22345606

279. PI 3-P phosphatase (1-18:1, 2-18:1), cytoplasm (iso3), EC 3.1.3.-, 3.1.3.36, 3.1.3.64
   H2O + 1-phosphatidyl-1D-myo-inositol 3-phosphate (1-18:1, 2-18:1) => 2 H+ + phosphate + 1-phosphatidyl-1D-myo-inositol (1-18:1, 2-18:1) + fwd efficiency r_3127_iso3_enzyme  (cytoplasm)
   Genes: INP53
   Evidence: PMID 22345606

280. PI 3,5-P2 phosphatase (1-18:1, 2-18:1), cytoplasm (iso2), EC 3.1.3.-, 3.1.3.36
   H2O + 1-phosphatidyl-1D-myo-inositol 3,5-bisphosphate (1-18:1, 2-18:1) => 2 H+ + phosphate + 1-phosphatidyl-1D-myo-inositol 3-phosphate (1-18:1, 2-18:1) + fwd efficiency r_3191_iso2_enzyme  (cytoplasm)
   Genes: INP53
   Evidence: PMID 22345606

281. PI 4,5-P2 phosphatase (1-16:0, 2-16:1), cytoplasm (iso1), EC 3.1.3.-, 3.1.3.36
   H2O + 1-phosphatidyl-1D-myo-inositol 4,5-bisphosphate (1-16:0, 2-16:1) => 2 H+ + phosphate + 1-phosphatidyl-1D-myo-inositol 4-phosphate (1-16:0, 2-16:1) + fwd efficiency r_3200_iso1_enzyme  (cytoplasm)
   Genes: INP51
   Evidence: PMID 22345606

282. PI 4-P phosphatase (1-16:0, 2-16:1), cytoplasm (iso1), EC 3.1.3.-, 3.1.3.36
   H2O + 1-phosphatidyl-1D-myo-inositol 4-phosphate (1-16:0, 2-16:1) => 2 H+ + phosphate + 1-phosphatidyl-1D-myo-inositol (1-16:0, 2-16:1) + fwd efficiency r_3152_iso1_enzyme  (cytoplasm)
   Genes: INP52
   Evidence: PMID 22345606

283. PI 4-P phosphatase (1-16:0, 2-16:1), cytoplasm (iso2), EC 3.1.3.-, 3.1.3.36
   H2O + 1-phosphatidyl-1D-myo-inositol 4-phosphate (1-16:0, 2-16:1) => 2 H+ + phosphate + 1-phosphatidyl-1D-myo-inositol (1-16:0, 2-16:1) + fwd efficiency r_3152_iso2_enzyme  (cytoplasm)
   Genes: INP53
   Evidence: PMID 22345606

284. PI 4,5-P2 phosphatase (1-16:0, 2-16:1), cytoplasm (iso2), EC 3.1.3.-, 3.1.3.36
   H2O + 1-phosphatidyl-1D-myo-inositol 4,5-bisphosphate (1-16:0, 2-16:1) => 2 H+ + phosphate + 1-phosphatidyl-1D-myo-inositol 4-phosphate (1-16:0, 2-16:1) + fwd efficiency r_3200_iso2_enzyme  (cytoplasm)
   Genes: INP52
   Evidence: PMID 22345606

285. PI 4,5-P2 phosphatase (1-16:0, 2-16:1), cytoplasm (iso3), EC 3.1.3.-, 3.1.3.36
   H2O + 1-phosphatidyl-1D-myo-inositol 4,5-bisphosphate (1-16:0, 2-16:1) => 2 H+ + phosphate + 1-phosphatidyl-1D-myo-inositol 4-phosphate (1-16:0, 2-16:1) + fwd efficiency r_3200_iso3_enzyme  (cytoplasm)
   Genes: INP53
   Evidence: PMID 22345606

286. PI 4,5-P2 phosphatase (1-16:1, 2-16:1), cytoplasm (iso1), EC 3.1.3.-, 3.1.3.36
   H2O + 1-phosphatidyl-1D-myo-inositol 4,5-bisphosphate (1-16:1, 2-16:1) => 2 H+ + phosphate + 1-phosphatidyl-1D-myo-inositol 4-phosphate (1-16:1, 2-16:1) + fwd efficiency r_3201_iso1_enzyme  (cytoplasm)
   Genes: INP51
   Evidence: PMID 22345606

287. PI 4-P phosphatase (1-16:1, 2-16:1), cytoplasm (iso1), EC 3.1.3.-, 3.1.3.36
   H2O + 1-phosphatidyl-1D-myo-inositol 4-phosphate (1-16:1, 2-16:1) => 2 H+ + phosphate + 1-phosphatidyl-1D-myo-inositol (1-16:1, 2-16:1) + fwd efficiency r_3153_iso1_enzyme  (cytoplasm)
   Genes: INP52
   Evidence: PMID 22345606

288. PI 4-P phosphatase (1-16:1, 2-16:1), cytoplasm (iso2), EC 3.1.3.-, 3.1.3.36
   H2O + 1-phosphatidyl-1D-myo-inositol 4-phosphate (1-16:1, 2-16:1) => 2 H+ + phosphate + 1-phosphatidyl-1D-myo-inositol (1-16:1, 2-16:1) + fwd efficiency r_3153_iso2_enzyme  (cytoplasm)
   Genes: INP53
   Evidence: PMID 22345606

289. PI 4,5-P2 phosphatase (1-16:1, 2-16:1), cytoplasm (iso2), EC 3.1.3.-, 3.1.3.36
   H2O + 1-phosphatidyl-1D-myo-inositol 4,5-bisphosphate (1-16:1, 2-16:1) => 2 H+ + phosphate + 1-phosphatidyl-1D-myo-inositol 4-phosphate (1-16:1, 2-16:1) + fwd efficiency r_3201_iso2_enzyme  (cytoplasm)
   Genes: INP52
   Evidence: PMID 22345606

290. PI 4,5-P2 phosphatase (1-16:1, 2-16:1), cytoplasm (iso3), EC 3.1.3.-, 3.1.3.36
   H2O + 1-phosphatidyl-1D-myo-inositol 4,5-bisphosphate (1-16:1, 2-16:1) => 2 H+ + phosphate + 1-phosphatidyl-1D-myo-inositol 4-phosphate (1-16:1, 2-16:1) + fwd efficiency r_3201_iso3_enzyme  (cytoplasm)
   Genes: INP53
   Evidence: PMID 22345606

291. PI 4,5-P2 phosphatase (1-18:0, 2-16:1), cytoplasm (iso1), EC 3.1.3.-, 3.1.3.36
   H2O + 1-phosphatidyl-1D-myo-inositol 4,5-bisphosphate (1-18:0, 2-16:1) => 2 H+ + phosphate + 1-phosphatidyl-1D-myo-inositol 4-phosphate (1-18:0, 2-16:1) + fwd efficiency r_3202_iso1_enzyme  (cytoplasm)
   Genes: INP51
   Evidence: PMID 22345606

292. PI 4-P phosphatase (1-18:0, 2-16:1), cytoplasm (iso1), EC 3.1.3.-, 3.1.3.36
   H2O + 1-phosphatidyl-1D-myo-inositol 4-phosphate (1-18:0, 2-16:1) => 2 H+ + phosphate + 1-phosphatidyl-1D-myo-inositol (1-18:0, 2-16:1) + fwd efficiency r_3154_iso1_enzyme  (cytoplasm)
   Genes: INP52
   Evidence: PMID 22345606

293. PI 4-P phosphatase (1-18:0, 2-16:1), cytoplasm (iso2), EC 3.1.3.-, 3.1.3.36
   H2O + 1-phosphatidyl-1D-myo-inositol 4-phosphate (1-18:0, 2-16:1) => 2 H+ + phosphate + 1-phosphatidyl-1D-myo-inositol (1-18:0, 2-16:1) + fwd efficiency r_3154_iso2_enzyme  (cytoplasm)
   Genes: INP53
   Evidence: PMID 22345606

294. PI 4,5-P2 phosphatase (1-18:0, 2-16:1), cytoplasm (iso2), EC 3.1.3.-, 3.1.3.36
   H2O + 1-phosphatidyl-1D-myo-inositol 4,5-bisphosphate (1-18:0, 2-16:1) => 2 H+ + phosphate + 1-phosphatidyl-1D-myo-inositol 4-phosphate (1-18:0, 2-16:1) + fwd efficiency r_3202_iso2_enzyme  (cytoplasm)
   Genes: INP52
   Evidence: PMID 22345606

295. PI 4,5-P2 phosphatase (1-18:0, 2-16:1), cytoplasm (iso3), EC 3.1.3.-, 3.1.3.36
   H2O + 1-phosphatidyl-1D-myo-inositol 4,5-bisphosphate (1-18:0, 2-16:1) => 2 H+ + phosphate + 1-phosphatidyl-1D-myo-inositol 4-phosphate (1-18:0, 2-16:1) + fwd efficiency r_3202_iso3_enzyme  (cytoplasm)
   Genes: INP53
   Evidence: PMID 22345606

296. PI 4,5-P2 phosphatase (1-18:1, 2-16:1), cytoplasm (iso1), EC 3.1.3.-, 3.1.3.36
   H2O + 1-phosphatidyl-1D-myo-inositol 4,5-bisphosphate (1-18:1, 2-16:1) => 2 H+ + phosphate + 1-phosphatidyl-1D-myo-inositol 4-phosphate (1-18:1, 2-16:1) + fwd efficiency r_3203_iso1_enzyme  (cytoplasm)
   Genes: INP51
   Evidence: PMID 22345606

297. PI 4-P phosphatase (1-18:1, 2-16:1), cytoplasm (iso1), EC 3.1.3.-, 3.1.3.36
   H2O + 1-phosphatidyl-1D-myo-inositol 4-phosphate (1-18:1, 2-16:1) => 2 H+ + phosphate + 1-phosphatidyl-1D-myo-inositol (1-18:1, 2-16:1) + fwd efficiency r_3155_iso1_enzyme  (cytoplasm)
   Genes: INP52
   Evidence: PMID 22345606

298. PI 4-P phosphatase (1-18:1, 2-16:1), cytoplasm (iso2), EC 3.1.3.-, 3.1.3.36
   H2O + 1-phosphatidyl-1D-myo-inositol 4-phosphate (1-18:1, 2-16:1) => 2 H+ + phosphate + 1-phosphatidyl-1D-myo-inositol (1-18:1, 2-16:1) + fwd efficiency r_3155_iso2_enzyme  (cytoplasm)
   Genes: INP53
   Evidence: PMID 22345606

299. PI 4,5-P2 phosphatase (1-18:1, 2-16:1), cytoplasm (iso2), EC 3.1.3.-, 3.1.3.36
   H2O + 1-phosphatidyl-1D-myo-inositol 4,5-bisphosphate (1-18:1, 2-16:1) => 2 H+ + phosphate + 1-phosphatidyl-1D-myo-inositol 4-phosphate (1-18:1, 2-16:1) + fwd efficiency r_3203_iso2_enzyme  (cytoplasm)
   Genes: INP52
   Evidence: PMID 22345606

300. PI 4,5-P2 phosphatase (1-18:1, 2-16:1), cytoplasm (iso3), EC 3.1.3.-, 3.1.3.36
   H2O + 1-phosphatidyl-1D-myo-inositol 4,5-bisphosphate (1-18:1, 2-16:1) => 2 H+ + phosphate + 1-phosphatidyl-1D-myo-inositol 4-phosphate (1-18:1, 2-16:1) + fwd efficiency r_3203_iso3_enzyme  (cytoplasm)
   Genes: INP53
   Evidence: PMID 22345606

301. PI 4,5-P2 phosphatase (1-16:0, 2-18:1), cytoplasm (iso1), EC 3.1.3.-, 3.1.3.36
   H2O + 1-phosphatidyl-1D-myo-inositol 4,5-bisphosphate (1-16:0, 2-18:1) => 2 H+ + phosphate + 1-phosphatidyl-1D-myo-inositol 4-phosphate (1-16:0, 2-18:1) + fwd efficiency r_3204_iso1_enzyme  (cytoplasm)
   Genes: INP51
   Evidence: PMID 22345606

302. PI 4-P phosphatase (1-16:0, 2-18:1), cytoplasm (iso1), EC 3.1.3.-, 3.1.3.36
   H2O + 1-phosphatidyl-1D-myo-inositol 4-phosphate (1-16:0, 2-18:1) => 2 H+ + phosphate + 1-phosphatidyl-1D-myo-inositol (1-16:0, 2-18:1) + fwd efficiency r_3156_iso1_enzyme  (cytoplasm)
   Genes: INP52
   Evidence: PMID 22345606

303. PI 4-P phosphatase (1-16:0, 2-18:1), cytoplasm (iso2), EC 3.1.3.-, 3.1.3.36
   H2O + 1-phosphatidyl-1D-myo-inositol 4-phosphate (1-16:0, 2-18:1) => 2 H+ + phosphate + 1-phosphatidyl-1D-myo-inositol (1-16:0, 2-18:1) + fwd efficiency r_3156_iso2_enzyme  (cytoplasm)
   Genes: INP53
   Evidence: PMID 22345606

304. PI 4,5-P2 phosphatase (1-16:0, 2-18:1), cytoplasm (iso2), EC 3.1.3.-, 3.1.3.36
   H2O + 1-phosphatidyl-1D-myo-inositol 4,5-bisphosphate (1-16:0, 2-18:1) => 2 H+ + phosphate + 1-phosphatidyl-1D-myo-inositol 4-phosphate (1-16:0, 2-18:1) + fwd efficiency r_3204_iso2_enzyme  (cytoplasm)
   Genes: INP52
   Evidence: PMID 22345606

305. PI 4,5-P2 phosphatase (1-16:0, 2-18:1), cytoplasm (iso3), EC 3.1.3.-, 3.1.3.36
   H2O + 1-phosphatidyl-1D-myo-inositol 4,5-bisphosphate (1-16:0, 2-18:1) => 2 H+ + phosphate + 1-phosphatidyl-1D-myo-inositol 4-phosphate (1-16:0, 2-18:1) + fwd efficiency r_3204_iso3_enzyme  (cytoplasm)
   Genes: INP53
   Evidence: PMID 22345606

306. PI 4,5-P2 phosphatase (1-16:1, 2-18:1), cytoplasm (iso1), EC 3.1.3.-, 3.1.3.36
   H2O + 1-phosphatidyl-1D-myo-inositol 4,5-bisphosphate (1-16:1, 2-18:1) => 2 H+ + phosphate + 1-phosphatidyl-1D-myo-inositol 4-phosphate (1-16:1, 2-18:1) + fwd efficiency r_3205_iso1_enzyme  (cytoplasm)
   Genes: INP51
   Evidence: PMID 22345606

307. PI 4-P phosphatase (1-16:1, 2-18:1), cytoplasm (iso1), EC 3.1.3.-, 3.1.3.36
   H2O + 1-phosphatidyl-1D-myo-inositol 4-phosphate (1-16:1, 2-18:1) => 2 H+ + phosphate + 1-phosphatidyl-1D-myo-inositol (1-16:1, 2-18:1) + fwd efficiency r_3157_iso1_enzyme  (cytoplasm)
   Genes: INP52
   Evidence: PMID 22345606

308. PI 4-P phosphatase (1-16:1, 2-18:1), cytoplasm (iso2), EC 3.1.3.-, 3.1.3.36
   H2O + 1-phosphatidyl-1D-myo-inositol 4-phosphate (1-16:1, 2-18:1) => 2 H+ + phosphate + 1-phosphatidyl-1D-myo-inositol (1-16:1, 2-18:1) + fwd efficiency r_3157_iso2_enzyme  (cytoplasm)
   Genes: INP53
   Evidence: PMID 22345606

309. PI 4,5-P2 phosphatase (1-16:1, 2-18:1), cytoplasm (iso2), EC 3.1.3.-, 3.1.3.36
   H2O + 1-phosphatidyl-1D-myo-inositol 4,5-bisphosphate (1-16:1, 2-18:1) => 2 H+ + phosphate + 1-phosphatidyl-1D-myo-inositol 4-phosphate (1-16:1, 2-18:1) + fwd efficiency r_3205_iso2_enzyme  (cytoplasm)
   Genes: INP52
   Evidence: PMID 22345606

310. PI 4,5-P2 phosphatase (1-16:1, 2-18:1), cytoplasm (iso3), EC 3.1.3.-, 3.1.3.36
   H2O + 1-phosphatidyl-1D-myo-inositol 4,5-bisphosphate (1-16:1, 2-18:1) => 2 H+ + phosphate + 1-phosphatidyl-1D-myo-inositol 4-phosphate (1-16:1, 2-18:1) + fwd efficiency r_3205_iso3_enzyme  (cytoplasm)
   Genes: INP53
   Evidence: PMID 22345606

311. PI 4,5-P2 phosphatase (1-18:0, 2-18:1), cytoplasm (iso1), EC 3.1.3.-, 3.1.3.36
   H2O + 1-phosphatidyl-1D-myo-inositol 4,5-bisphosphate (1-18:0, 2-18:1) => 2 H+ + phosphate + 1-phosphatidyl-1D-myo-inositol 4-phosphate (1-18:0, 2-18:1) + fwd efficiency r_3206_iso1_enzyme  (cytoplasm)
   Genes: INP51
   Evidence: PMID 22345606

312. PI 4-P phosphatase (1-18:0, 2-18:1), cytoplasm (iso1), EC 3.1.3.-, 3.1.3.36
   H2O + 1-phosphatidyl-1D-myo-inositol 4-phosphate (1-18:0, 2-18:1) => 2 H+ + phosphate + 1-phosphatidyl-1D-myo-inositol (1-18:0, 2-18:1) + fwd efficiency r_3158_iso1_enzyme  (cytoplasm)
   Genes: INP52
   Evidence: PMID 22345606

313. PI 4-P phosphatase (1-18:0, 2-18:1), cytoplasm (iso2), EC 3.1.3.-, 3.1.3.36
   H2O + 1-phosphatidyl-1D-myo-inositol 4-phosphate (1-18:0, 2-18:1) => 2 H+ + phosphate + 1-phosphatidyl-1D-myo-inositol (1-18:0, 2-18:1) + fwd efficiency r_3158_iso2_enzyme  (cytoplasm)
   Genes: INP53
   Evidence: PMID 22345606

314. PI 4,5-P2 phosphatase (1-18:0, 2-18:1), cytoplasm (iso2), EC 3.1.3.-, 3.1.3.36
   H2O + 1-phosphatidyl-1D-myo-inositol 4,5-bisphosphate (1-18:0, 2-18:1) => 2 H+ + phosphate + 1-phosphatidyl-1D-myo-inositol 4-phosphate (1-18:0, 2-18:1) + fwd efficiency r_3206_iso2_enzyme  (cytoplasm)
   Genes: INP52
   Evidence: PMID 22345606

315. PI 4,5-P2 phosphatase (1-18:0, 2-18:1), cytoplasm (iso3), EC 3.1.3.-, 3.1.3.36
   H2O + 1-phosphatidyl-1D-myo-inositol 4,5-bisphosphate (1-18:0, 2-18:1) => 2 H+ + phosphate + 1-phosphatidyl-1D-myo-inositol 4-phosphate (1-18:0, 2-18:1) + fwd efficiency r_3206_iso3_enzyme  (cytoplasm)
   Genes: INP53
   Evidence: PMID 22345606

316. PI 4,5-P2 phosphatase (1-18:1, 2-18:1), cytoplasm (iso1), EC 3.1.3.-, 3.1.3.36
   H2O + 1-phosphatidyl-1D-myo-inositol 4,5-bisphosphate (1-18:1, 2-18:1) => 2 H+ + phosphate + 1-phosphatidyl-1D-myo-inositol 4-phosphate (1-18:1, 2-18:1) + fwd efficiency r_3207_iso1_enzyme  (cytoplasm)
   Genes: INP51
   Evidence: PMID 22345606

317. PI 4-P phosphatase (1-18:1, 2-18:1), cytoplasm (iso1), EC 3.1.3.-, 3.1.3.36
   H2O + 1-phosphatidyl-1D-myo-inositol 4-phosphate (1-18:1, 2-18:1) => 2 H+ + phosphate + 1-phosphatidyl-1D-myo-inositol (1-18:1, 2-18:1) + fwd efficiency r_3159_iso1_enzyme  (cytoplasm)
   Genes: INP52
   Evidence: PMID 22345606

318. PI 4-P phosphatase (1-18:1, 2-18:1), cytoplasm (iso2), EC 3.1.3.-, 3.1.3.36
   H2O + 1-phosphatidyl-1D-myo-inositol 4-phosphate (1-18:1, 2-18:1) => 2 H+ + phosphate + 1-phosphatidyl-1D-myo-inositol (1-18:1, 2-18:1) + fwd efficiency r_3159_iso2_enzyme  (cytoplasm)
   Genes: INP53
   Evidence: PMID 22345606

319. PI 4,5-P2 phosphatase (1-18:1, 2-18:1), cytoplasm (iso2), EC 3.1.3.-, 3.1.3.36
   H2O + 1-phosphatidyl-1D-myo-inositol 4,5-bisphosphate (1-18:1, 2-18:1) => 2 H+ + phosphate + 1-phosphatidyl-1D-myo-inositol 4-phosphate (1-18:1, 2-18:1) + fwd efficiency r_3207_iso2_enzyme  (cytoplasm)
   Genes: INP52
   Evidence: PMID 22345606

320. PI 4,5-P2 phosphatase (1-18:1, 2-18:1), cytoplasm (iso3), EC 3.1.3.-, 3.1.3.36
   H2O + 1-phosphatidyl-1D-myo-inositol 4,5-bisphosphate (1-18:1, 2-18:1) => 2 H+ + phosphate + 1-phosphatidyl-1D-myo-inositol 4-phosphate (1-18:1, 2-18:1) + fwd efficiency r_3207_iso3_enzyme  (cytoplasm)
   Genes: INP53
   Evidence: PMID 22345606

Subsystem: Inositol phosphate metabolism